Histidine metabolism in Escherichia coli O103H2 str CVM9450
Subsystem of AGORA2 Escherichia coli O103H2 str CVM9450, a genome-scale metabolic model of Escherichia coli O103H2 str CVM9450, version 2.01. It holds 16 reactions and 18 genes.

- ATP + 5-Phospho-alpha-D-ribose 1-diphosphate => Diphosphate + 1-(5-Phosphoribosyl)-ATP in the cytosol. ATP phosphoribosyltransferase (EC 2.4.2.17), encoded by 1165941.3.1568_1.peg.
- H2O + 1-(5-Phosphoribosyl)-ATP => H+ + Diphosphate + 1-(5-Phosphoribosyl)-AMP in the cytosol. phosphoribosyl-ATP pyrophosphatase (EC 3.6.1.31), encoded by 1165941.3.1561_5_4.peg.
- H2O + 1-(5-Phosphoribosyl)-AMP => 1-(5-Phosphoribosyl)-5-[(5-phosphoribosylamino)methylideneamino]imidazole-4-carboxamide in the cytosol. phosphoribosyl-AMP cyclohydrolase (EC 3.5.4.19), encoded by 1165941.3.1561_5_4.peg.
- 1-(5-Phosphoribosyl)-5-[(5-phosphoribosylamino)methylideneamino]imidazole-4-carboxamide <=> 5-[(5-phospho-1-deoxyribulos-1-ylamino)methylideneamino]-1-(5-phosphoribosyl)imidazole-4-carboxamide in the cytosol. 1-(5-phosphoribosyl)-5-[(5-phosphoribosylamino)methylideneamino)imidazole-4-carboxamide isomerase (EC 5.3.1.16), encoded by 1165941.3.1563_6.peg.
- L-glutamine + 5-[(5-phospho-1-deoxyribulos-1-ylamino)methylideneamino]-1-(5-phosphoribosyl)imidazole-4-carboxamide => 5-Amino-1-(5-Phospho-D-ribosyl)imidazole-4-carboxamide + D-erythro-1-(Imidazol-4-yl)glycerol 3-phosphate + L-glutamate + H+ in the cytosol. Imidazole-glycerol-3-phosphate synthase (EC 2.4.2.-), encoded by 1165941.3.1564_7.peg.
- D-erythro-1-(Imidazol-4-yl)glycerol 3-phosphate => H2O + 3-(Imidazol-4-yl)-2-oxopropyl phosphate in the cytosol. imidazoleglycerol-phosphate dehydratase (EC 4.2.1.19), encoded by 1165941.3.1565_11_8.peg.
- 2-Oxoglutarate + L-Histidinol phosphate <=> L-glutamate + 3-(Imidazol-4-yl)-2-oxopropyl phosphate in the cytosol. Histidinol-phosphate aminotransferase (EC 2.6.1.9), encoded by 1165941.3.1566_9.peg.
- N-Formimidoyl-L-glutamate + H2O + H+ => Formamide + L-glutamate in the cytosol. formimidoylglutamase (EC 3.5.3.8), encoded by BD93_RS05340.
- H2O + L-Histidinol phosphate => L-Histidinol + phosphate in the cytosol. histidinol-phosphatase (EC 3.1.3.15), encoded by 1165941.3.1565_11_8.peg.
- H2O + L-Histidinol + 2 NAD+ => 3 H+ + L-histidine + 2 NADH in the cytosol. histidinol dehydrogenase (EC 1.1.1.23), encoded by 1165941.3.1567_15.peg.
- H+ + L-histidine => CO2 + Histamine in the cytosol. Histidine Decarboxylase (EC 4.1.1.22, 4.1.1.28), encoded by BD93_RS10065 or WP_001005579.1.
- L-Histidinol + NAD+ <=> H+ + L-Histidinal + NADH in the cytosol. L-histidinol:NAD+ oxidoreductase, encoded by (BD93_RS18640 or WP_001298841.1) or (WP_001298841.1 or BD93_RS18640).
- H2O + L-Histidinal + NAD+ => 2 H+ + L-histidine + NADH in the cytosol. L-histidinal:NAD+ oxidoreductase, encoded by (WP_001298841.1 or BD93_RS18640) or (BD93_RS18640 or WP_001298841.1).
- H2O + imidazole-4-acetaldehyde + NAD+ => 2 H+ + imidazol-4-ylacetate + NADH in the cytosol. Imidazole Acetaldeyde Dehydrogenase (EC 1.2.1.3), encoded by WP_000183978.1 or WP_001075711.1 or WP_000115948.1 or WP_000153502.1.
- H2O + Indole-3-acetamide => indole-3-acetate + Ammonium in the cytosol. iad[c] amidohydrolase (EC 3.5.1.4), encoded by BD93_RS23695.
- H2O + N-Formyl-L-aspartate <=> L-aspartate + Formate in the cytosol. N-Formyl-L-aspartate amidohydrolase, encoded by BD93_RS17370.

Genes: 1165941.3.1568_1.peg, BD93_RS05340, BD93_RS10065, WP_001005579.1, 1165941.3.1567_15.peg, BD93_RS18640, WP_001298841.1, 1165941.3.1565_11_8.peg, 1165941.3.1566_9.peg, 1165941.3.1564_7.peg, WP_000183978.1, WP_001075711.1, WP_000115948.1, WP_000153502.1, BD93_RS23695, BD93_RS17370, 1165941.3.1561_5_4.peg, 1165941.3.1563_6.peg